A KEGG organism pathway
Organism: Variovorax sp. 38R (Prokaryotes > Bacteria > Betaproteobacteria > Variovorax)
Projected from a reference pathway through KEGG orthologs, so not all of it need apply to this organism.
Only part of this genome's gene assignments is listed here. (part 2 of 2)

[Further reactions]
Porphobilinogen <=> Hydroxymethylbilane. 4 Porphobilinogen + H2O <=> Hydroxymethylbilane + 4 Ammonia (R00084, EC 2.5.1.61). Catalysed by hydroxymethylbilane synthase: hemC (IG196_06030).
Uroporphyrinogen III <=> Precorrin 2. 2 S-Adenosyl-L-methionine + Uroporphyrinogen III <=> 2 S-Adenosyl-L-homocysteine + Precorrin 2 (R03194, EC 2.1.1.107). Catalysed by uroporphyrin-III C-methyltransferase: cobA (IG196_20125).
Isocitrate <=> Glyoxylate. Isocitrate <=> Succinate + Glyoxylate (R00479, EC 4.1.3.1). Catalysed by isocitrate/methylisocitrate lyase: aceA (IG196_19545).
L-Serine <=> O-Acetyl-L-serine. L-Serine + Acetyl-CoA <=> O-Acetyl-L-serine + CoA (R00586, EC 2.3.1.30). Catalysed by serine O-acetyltransferase: cysE (IG196_20350).
Hydrogen sulfide + O-Acetyl-L-serine <=> Acetate + L-Cysteine. O-Acetyl-L-serine + Hydrogen sulfide <=> L-Cysteine + Acetate (R00897, EC 2.5.1.47). Catalysed by cysteine synthase: cysK (IG196_02715).
2-Phospho-D-glycerate <=> 3-Phospho-D-glycerate (R01518, EC 5.4.2.11). Catalysed by 2,3-bisphosphoglycerate-dependent phosphoglycerate mutase: gpmA (IG196_23845).
alpha-D-Glucose 6-phosphate <=> beta-D-Fructose 6-phosphate (R02740, EC 5.3.1.9). Catalysed by glucose-6-phosphate isomerase: pgi.
4-Maleylacetoacetate <=> 4-Fumarylacetoacetate (R03181, EC 5.2.1.2). Catalysed by maleylacetoacetate isomerase: maiA (IG196_18620).
2,5-Dihydroxybenzoate <=> Maleylpyruvate. 2,5-Dihydroxybenzoate + Oxygen <=> Maleylpyruvate (R02656, EC 1.13.11.4). Catalysed by gentisate 1,2-dioxygenase: gtdA (IG196_00790).
3,4-Dihydroxybenzoate <=> 3-Carboxy-cis,cis-muconate. 3,4-Dihydroxybenzoate + Oxygen <=> 3-Carboxy-cis,cis-muconate (R01631, EC 1.13.11.3). Catalysed by protocatechuate 3,4-dioxygenase, alpha subunit: pcaG (IG196_26165).
Formate <=> CO2. Formate + NAD+ <=> H+ + CO2 + NADH (R00519, EC 1.17.1.9). Catalysed by formate dehydrogenase subunit gamma: IG196_09025.
4-Hydroxybenzoate <=> 3,4-Dihydroxybenzoate. 4-Hydroxybenzoate + Oxygen + NADPH + H+ <=> 3,4-Dihydroxybenzoate + NADP+ + H2O (R01298, EC 1.14.13.2). Catalysed by p-hydroxybenzoate 3-monooxygenase: pobA (IG196_16195).
Benzoyl-CoA <=> 2,3-Epoxy-2,3-dihydrobenzoyl-CoA. Benzoyl-CoA + NADPH + H+ + Oxygen <=> 2,3-Epoxy-2,3-dihydrobenzoyl-CoA + NADP+ + H2O (R09555, EC 1.14.13.208). Catalysed by benzoyl-CoA 2,3-epoxidase subunit A: boxA (IG196_31320); benzoyl-CoA 2,3-epoxidase subunit B: boxB (IG196_31315).
2,3-Dihydroxytoluene <=> 2-Hydroxy-6-keto-2,4-heptadienoate. 2,3-Dihydroxytoluene + Oxygen <=> 2-Hydroxy-6-keto-2,4-heptadienoate (R04089, EC 1.13.11.2). Catalysed by catechol 2,3-dioxygenase: IG196_08115.
S-(Hydroxymethyl)glutathione <=> S-Formylglutathione. S-(Hydroxymethyl)glutathione + NAD+ <=> S-Formylglutathione + NADH + H+ (R06983, EC 1.1.1.284). Catalysed by S-(hydroxymethyl)glutathione dehydrogenase / alcohol dehydrogenase: IG196_25055.
S-Formylglutathione <=> Formate. S-Formylglutathione + H2O <=> Formate + Glutathione (R00527, EC 3.1.2.12). Catalysed by S-formylglutathione hydrolase: fghA (IG196_09565), fghA (IG196_25050).
D-Gluconic acid <=> 6-Phospho-D-gluconate. ATP + D-Gluconic acid <=> ADP + 6-Phospho-D-gluconate (R01737, EC 2.7.1.12). Catalysed by gluconokinase: IG196_21490.
D-Gluconic acid <=> 2-Keto-D-gluconic acid. D-Gluconic acid + FAD <=> 2-Keto-D-gluconic acid + FADH2 (R01741, EC 1.1.99.3). Catalysed by gluconate 2-dehydrogenase alpha chain: IG196_08440.
2-Oxohept-3-enedioate <=> 2,4-Dihydroxyhept-2-enedioate. 2-Oxohept-3-enedioate + H2O <=> 2,4-Dihydroxyhept-2-enedioate (R04132, EC 4.2.1.-). Catalysed by 2-oxo-hept-3-ene-1,7-dioate hydratase: hpaH (IG196_00270).
3-Hydroxypimeloyl-CoA <=> 3-Oxopimeloyl-CoA. 3-Hydroxypimeloyl-CoA + NAD+ <=> 3-Oxopimeloyl-CoA + NADH + H+ (R05305, EC 1.1.1.35). Catalysed by 3-hydroxyacyl-CoA dehydrogenase / enoyl-CoA hydratase / 3-hydroxybutyryl-CoA epimerase / enoyl-CoA isomerase: fadB.
Xanthine <=> Urate. Xanthine + NAD+ + H2O <=> Urate + NADH + H+ (R02103, EC 1.17.1.4). Catalysed by xanthine dehydrogenase YagR molybdenum-binding subunit: IG196_12100; xanthine dehydrogenase YagT iron-sulfur-binding subunit: paoA (IG196_12110).
(S)-Allantoin <=> Allantoate. (S)-Allantoin + H2O <=> Allantoate (R02425, EC 3.5.2.5). Catalysed by allantoinase: puuE (IG196_06765).
Urea <=> HCO3- + Ammonia. Urea + 2 H2O <=> HCO3- + 2 Ammonia (R13420, EC 3.5.1.5). Catalysed by urease subunit alpha: ureC (IG196_24250).
(S)-Allantoin <=> (R)(-)-Allantoin (R03925, EC 5.1.99.3). Catalysed by allantoin racemase: IG196_12350.
Acrylic acid <=> Acrylamide. Acrylic acid + Ammonia <=> Acrylamide + H2O (R05551, EC 3.5.1.4). Catalysed by amidase: IG196_02615, IG196_16125.
Acrylamide <=> Acrylonitrile. Acrylamide <=> Acrylonitrile + H2O (R05379, EC 4.2.1.84). Catalysed by nitrile hydratase subunit alpha: nthA (IG196_09320); nitrile hydratase subunit beta: nthB (IG196_09325).
D-Glucose 1-phosphate <=> UDP-glucose. UTP + D-Glucose 1-phosphate <=> Diphosphate + UDP-glucose (R00289, EC 2.7.7.9). Catalysed by UTP--glucose-1-phosphate uridylyltransferase: galU (IG196_05460).
O-Phospho-L-serine <=> L-Serine. O-Phospho-L-serine + H2O <=> L-Serine + Orthophosphate (R00582, EC 3.1.3.3). Catalysed by phosphoserine phosphatase: serB (IG196_13580).
Ethanol <=> Acetaldehyde. Ethanol + NAD+ <=> Acetaldehyde + NADH + H+ (R00754, EC 1.1.1.1). Catalysed by S-(hydroxymethyl)glutathione dehydrogenase / alcohol dehydrogenase: IG196_25055.
alpha-D-Glucose <=> beta-D-Glucose (R01602, EC 5.1.3.3). Catalysed by aldose 1-epimerase: IG196_03535.
Benzoyl phosphate <=> Benzoate. Benzoyl phosphate + H2O <=> Benzoate + Orthophosphate (R01421, EC 3.6.1.7). Catalysed by acylphosphatase: IG196_27190.
Pyridoxamine <=> Pyridoxal. Pyridoxamine + H2O + Oxygen <=> Pyridoxal + Ammonia + Hydrogen peroxide (R01710, EC 1.4.3.5). Catalysed by pyridoxamine 5'-phosphate oxidase: pdxH (IG196_21520).
Pyridoxine <=> Pyridoxal. Pyridoxine + Oxygen <=> Pyridoxal + Hydrogen peroxide (R01711, EC 1.4.3.5). Catalysed by pyridoxamine 5'-phosphate oxidase: pdxH.
L-Threonine <=> Glycine. L-Threonine <=> Glycine + Acetaldehyde (R00751, EC 4.1.2.48). Catalysed by threonine aldolase: ltaE (IG196_01790), ltaE (IG196_25020).
L-Homoserine <=> O-Succinyl-L-homoserine. Succinyl-CoA + L-Homoserine <=> CoA + O-Succinyl-L-homoserine (R01777, EC 2.3.1.46). Catalysed by homoserine O-acetyltransferase/O-succinyltransferase: IG196_23175.
2-Dehydro-3-deoxy-L-rhamnonate <=> 2,4-Diketo-3-deoxy-L-fuconate. 2-Dehydro-3-deoxy-L-rhamnonate + NAD+ <=> 2,4-Diketo-3-deoxy-L-fuconate + NADH + H+ (R11339, EC 1.1.1.401). Catalysed by 2-dehydro-3-deoxy-L-rhamnonate dehydrogenase (NAD+): IG196_21190.
LL-2,6-Diaminoheptanedioate <=> meso-2,6-Diaminoheptanedioate (R02735, EC 5.1.1.7). Catalysed by diaminopimelate epimerase: dapF (IG196_02895).
meso-2,6-Diaminoheptanedioate <=> L-Lysine. meso-2,6-Diaminoheptanedioate <=> L-Lysine + CO2 (R00451, EC 4.1.1.20). Catalysed by diaminopimelate decarboxylase: lysA (IG196_04100).
2-Carboxy-2,5-dihydro-5-oxofuran-2-acetate <=> 3-Carboxy-cis,cis-muconate (R03307, EC 5.5.1.2). Catalysed by 3-carboxy-cis,cis-muconate cycloisomerase: pcaB (IG196_11285).
3-Hydroxy-3-(4-methylpent-3-en-1-yl)glutaryl-CoA <=> 7-Methyl-3-oxo-6-octenoyl-CoA. 3-Hydroxy-3-(4-methylpent-3-en-1-yl)glutaryl-CoA <=> 7-Methyl-3-oxo-6-octenoyl-CoA + Acetate (R08090, EC 4.1.3.4). Catalysed by hydroxymethylglutaryl-CoA lyase: IG196_27185.
(2E)-5-Methylhexa-2,4-dienoyl-CoA <=> 3-Hydroxy-5-methylhex-4-enoyl-CoA. (2E)-5-Methylhexa-2,4-dienoyl-CoA + H2O <=> 3-Hydroxy-5-methylhex-4-enoyl-CoA (R08093, EC 4.2.1.17). Catalysed by 3-hydroxyacyl-CoA dehydrogenase / enoyl-CoA hydratase / 3-hydroxybutyryl-CoA epimerase / enoyl-CoA isomerase: fadB.
3-Hydroxy-5-methylhex-4-enoyl-CoA <=> 5-Methyl-3-oxo-4-hexenoyl-CoA. 3-Hydroxy-5-methylhex-4-enoyl-CoA + NAD+ <=> 5-Methyl-3-oxo-4-hexenoyl-CoA + NADH + H+ (R08094, EC 1.1.1.35). Catalysed by 3-hydroxyacyl-CoA dehydrogenase / enoyl-CoA hydratase / 3-hydroxybutyryl-CoA epimerase / enoyl-CoA isomerase: fadB.
O-Phospho-L-serine <=> 3-Phosphonooxypyruvate. O-Phospho-L-serine + 2-Oxoglutarate <=> 3-Phosphonooxypyruvate + L-Glutamate (R04173, EC 2.6.1.52). Catalysed by phosphoserine aminotransferase: serC (IG196_07915).
2,3,4,5-Tetrahydrodipicolinate <=> (2S,4S)-4-Hydroxy-2,3,4,5-tetrahydrodipicolinate. 2,3,4,5-Tetrahydrodipicolinate + NAD+ + H2O <=> (2S,4S)-4-Hydroxy-2,3,4,5-tetrahydrodipicolinate + NADH + H+ (R04198, EC 1.17.1.8). Catalysed by 4-hydroxy-tetrahydrodipicolinate reductase: dapB (IG196_01085).
2,3,4,5-Tetrahydrodipicolinate <=> (2S,4S)-4-Hydroxy-2,3,4,5-tetrahydrodipicolinate. 2,3,4,5-Tetrahydrodipicolinate + NADP+ + H2O <=> (2S,4S)-4-Hydroxy-2,3,4,5-tetrahydrodipicolinate + NADPH + H+ (R04199, EC 1.17.1.8). Catalysed by 4-hydroxy-tetrahydrodipicolinate reductase: dapB.
Protoanemonin <=> cis-Acetylacrylate. Protoanemonin + H2O <=> cis-Acetylacrylate (R05510, EC 3.1.1.45). Catalysed by carboxymethylenebutenolidase: IG196_09500.
2,3,4,5-Tetrahydrodipicolinate <=> N-Succinyl-2-L-amino-6-oxoheptanedioate. Succinyl-CoA + 2,3,4,5-Tetrahydrodipicolinate + H2O <=> CoA + N-Succinyl-2-L-amino-6-oxoheptanedioate (R04365, EC 2.3.1.117). Catalysed by 2,3,4,5-tetrahydropyridine-2,6-dicarboxylate N-succinyltransferase: dapD (IG196_15410).
N-Succinyl-LL-2,6-diaminoheptanedioate <=> N-Succinyl-2-L-amino-6-oxoheptanedioate. N-Succinyl-LL-2,6-diaminoheptanedioate + 2-Oxoglutarate <=> N-Succinyl-2-L-amino-6-oxoheptanedioate + L-Glutamate (R04475, EC 2.6.1.17). Catalysed by acetylornithine/N-succinyldiaminopimelate aminotransferase: IG196_22395.
cis-4-Carboxymethylenebut-2-en-4-olide <=> 2-Maleylacetate. cis-4-Carboxymethylenebut-2-en-4-olide + H2O <=> 2-Maleylacetate (R03893, EC 3.1.1.45). Catalysed by carboxymethylenebutenolidase: IG196_09500.
3-Sulfocatechol <=> 2-Hydroxymuconate. 3-Sulfocatechol + Oxygen + H2O <=> 2-Hydroxymuconate + Sulfite (R07795, EC 1.13.11.2). Catalysed by catechol 2,3-dioxygenase: IG196_08115.
1,2-Dichloroethane <=> 2-Chloroethanol. 1,2-Dichloroethane + H2O <=> 2-Chloroethanol + Hydrochloric acid (R05284, EC 3.8.1.5). Catalysed by haloalkane dehalogenase: tadA (IG196_14040).
Chloroacetaldehyde <=> Chloroacetic acid. Chloroacetaldehyde + NAD+ + H2O <=> Chloroacetic acid + NADH + H+ (R05286, EC 1.2.1.3). Catalysed by aldehyde dehydrogenase (NAD+): IG196_09130, IG196_24635.
trans-1,3-Dichloropropene <=> trans-3-Chloro-2-propene-1-ol. trans-1,3-Dichloropropene + H2O <=> trans-3-Chloro-2-propene-1-ol + Hydrochloric acid (R05367, EC 3.8.1.5). Catalysed by haloalkane dehalogenase: tadA.
trans-3-Chloro-2-propene-1-ol <=> trans-3-Chloroallyl aldehyde. trans-3-Chloro-2-propene-1-ol + NAD+ <=> trans-3-Chloroallyl aldehyde + NADH + H+ (R05233, EC 1.1.1.1). Catalysed by S-(hydroxymethyl)glutathione dehydrogenase / alcohol dehydrogenase: IG196_25055.
trans-3-Chloroallyl aldehyde <=> trans-3-Chloroacrylic acid. trans-3-Chloroallyl aldehyde + H2O <=> trans-3-Chloroacrylic acid + 2 H+ (R05237, EC 1.2.1.3). Catalysed by aldehyde dehydrogenase (NAD+): IG196_09130, IG196_24635.
cis-1,3-Dichloropropene <=> cis-3-Chloro-2-propene-1-ol. cis-1,3-Dichloropropene + H2O <=> cis-3-Chloro-2-propene-1-ol + Hydrochloric acid (R05368, EC 3.8.1.5). Catalysed by haloalkane dehalogenase: tadA.
cis-3-Chloro-2-propene-1-ol <=> cis-3-Chloroallyl aldehyde. cis-3-Chloro-2-propene-1-ol + NAD+ <=> cis-3-Chloroallyl aldehyde + NADH + H+ (R05234, EC 1.1.1.1). Catalysed by S-(hydroxymethyl)glutathione dehydrogenase / alcohol dehydrogenase: IG196_25055.
cis-3-Chloroallyl aldehyde <=> cis-3-Chloroacrylic acid. cis-3-Chloroallyl aldehyde + H2O <=> cis-3-Chloroacrylic acid + 2 H+ (R05238, EC 1.2.1.3). Catalysed by aldehyde dehydrogenase (NAD+): IG196_09130, IG196_24635.
1,3,4,6-Tetrachloro-1,4-cyclohexadiene <=> 2,4,5-Trichloro-2,5-cyclohexadiene-1-ol. 1,3,4,6-Tetrachloro-1,4-cyclohexadiene + H2O <=> 2,4,5-Trichloro-2,5-cyclohexadiene-1-ol + Hydrochloric acid (R05369, EC 3.8.1.5). Catalysed by haloalkane dehalogenase: tadA.
2,4,5-Trichloro-2,5-cyclohexadiene-1-ol <=> 2,5-Dichloro-2,5-cyclohexadiene-1,4-diol. 2,4,5-Trichloro-2,5-cyclohexadiene-1-ol + H2O <=> 2,5-Dichloro-2,5-cyclohexadiene-1,4-diol + Hydrochloric acid (R05370, EC 3.8.1.5). Catalysed by haloalkane dehalogenase: tadA.
3-Vinylcatechol <=> 2-Hydroxy-6-oxoocta-2,4,7-trienoate. 3-Vinylcatechol + Oxygen <=> 2-Hydroxy-6-oxoocta-2,4,7-trienoate (R05404, EC 1.13.11.2). Catalysed by catechol 2,3-dioxygenase: IG196_08115.
4-Chlorocatechol <=> 5-Chloro-2-hydroxymuconic semialdehyde. 4-Chlorocatechol + Oxygen <=> 5-Chloro-2-hydroxymuconic semialdehyde (R05406, EC 1.13.11.2). Catalysed by catechol 2,3-dioxygenase: IG196_08115.
cis-2-Chloro-4-carboxymethylenebut-2-en-1,4-olide <=> 2-Chloromaleylacetate. cis-2-Chloro-4-carboxymethylenebut-2-en-1,4-olide + H2O <=> 2-Chloromaleylacetate (R05511, EC 3.1.1.45). Catalysed by carboxymethylenebutenolidase: IG196_09500.
trans-4-Carboxymethylenebut-2-en-4-olide <=> 2-Maleylacetate. trans-4-Carboxymethylenebut-2-en-4-olide + H2O <=> 2-Maleylacetate (R06838, EC 3.1.1.45). Catalysed by carboxymethylenebutenolidase: IG196_09500.
Atrazine <=> Hydroxyatrazine. Atrazine + H2O <=> Hydroxyatrazine + Hydrochloric acid (R05558, EC 3.8.1.8). Catalysed by atrazine chlorohydrolase: IG196_28910.
Hydroxyatrazine <=> N-Isopropylammelide. Hydroxyatrazine + H2O <=> N-Isopropylammelide + Ethylamine (R05559, EC 3.5.4.43). Catalysed by hydroxydechloroatrazine ethylaminohydrolase: IG196_28870.
Deisopropyldeethylatrazine <=> 2-Chloro-4-hydroxy-6-amino-1,3,5-triazine. Deisopropyldeethylatrazine + H2O <=> 2-Chloro-4-hydroxy-6-amino-1,3,5-triazine + Ammonia (R05569, EC 3.8.1.8). Catalysed by atrazine chlorohydrolase: IG196_28910.
2-Chloro-4-hydroxy-6-amino-1,3,5-triazine <=> Ammelide. 2-Chloro-4-hydroxy-6-amino-1,3,5-triazine + H2O <=> Ammelide + Hydrochloric acid (R06966, EC 3.5.4.43). Catalysed by hydroxydechloroatrazine ethylaminohydrolase: IG196_28870.
N-Cyclohexylformamide <=> Cyclohexyl isocyanide. N-Cyclohexylformamide <=> Cyclohexyl isocyanide + H2O (R05771, EC 4.2.1.103). Catalysed by cyclohexyl-isocyanide hydratase: IG196_15470.
2,5-Dichloro-carboxymethylenebut-2-en-4-olide <=> 2,5-Dichloro-4-oxohex-2-enedioate. 2,5-Dichloro-carboxymethylenebut-2-en-4-olide + H2O <=> 2,5-Dichloro-4-oxohex-2-enedioate (R06835, EC 3.1.1.45). Catalysed by carboxymethylenebutenolidase: IG196_09500.
1-Hydroxymethylnaphthalene <=> 1-Naphthaldehyde. 1-Hydroxymethylnaphthalene + NAD+ <=> 1-Naphthaldehyde + NADH + H+ (R06917, EC 1.1.1.1). Catalysed by S-(hydroxymethyl)glutathione dehydrogenase / alcohol dehydrogenase: IG196_25055.
(2-Naphthyl)methanol <=> 2-Naphthaldehyde. (2-Naphthyl)methanol + NAD+ <=> 2-Naphthaldehyde + NADH + H+ (R06927, EC 1.1.1.1). Catalysed by S-(hydroxymethyl)glutathione dehydrogenase / alcohol dehydrogenase: IG196_25055.
Melamine <=> Ammeline. Melamine + H2O <=> Ammeline + Ammonia (R06968, EC 3.8.1.8). Catalysed by atrazine chlorohydrolase: IG196_28910.
Phenylacetonitrile <=> 2-Phenylacetamide. Phenylacetonitrile + H2O <=> 2-Phenylacetamide (R07854, EC 4.2.1.84). Catalysed by nitrile hydratase subunit alpha: nthA; nitrile hydratase subunit beta: nthB.
2-Phenylacetamide <=> Phenylacetic acid. 2-Phenylacetamide + H2O <=> Phenylacetic acid + Ammonia (R02540, EC 3.5.1.4). Catalysed by amidase: IG196_02615, IG196_16125.
Phenylacetonitrile <=> Phenylacetic acid. Phenylacetonitrile + 2 H2O <=> Phenylacetic acid + Ammonia (R07855, EC 3.5.5.1). Catalysed by nitrilase: IG196_13365.
beta-1,2,3,4,5,6-Hexachlorocyclohexane <=> beta-2,3,4,5,6-Pentachlorocyclohexanol. beta-1,2,3,4,5,6-Hexachlorocyclohexane + H2O <=> beta-2,3,4,5,6-Pentachlorocyclohexanol + Hydrochloric acid (R07669, EC 3.8.1.5). Catalysed by haloalkane dehalogenase: tadA.
beta-2,3,4,5,6-Pentachlorocyclohexanol <=> beta-2,3,5,6-Tetrachloro-1,4-cyclohexanediol. beta-2,3,4,5,6-Pentachlorocyclohexanol + H2O <=> beta-2,3,5,6-Tetrachloro-1,4-cyclohexanediol + Hydrochloric acid (R07670, EC 3.8.1.5). Catalysed by haloalkane dehalogenase: tadA.
Bromoxynil <=> 3,5-Dibromo-4-hydroxybenzamide. Bromoxynil + H2O <=> 3,5-Dibromo-4-hydroxybenzamide (R07780, EC 4.2.1.84). Catalysed by nitrile hydratase subunit alpha: nthA; nitrile hydratase subunit beta: nthB.
Benzonitrile <=> Benzoate. Benzonitrile + 2 H2O <=> Benzoate + Ammonia (R05591, EC 3.5.5.1). Catalysed by nitrilase: IG196_13365.
Benzonitrile <=> Benzamide. Benzonitrile + H2O <=> Benzamide (R05596, EC 4.2.1.84). Catalysed by nitrile hydratase subunit alpha: nthA; nitrile hydratase subunit beta: nthB.
Benzamide <=> Benzoate. Benzamide + H2O <=> Benzoate + Ammonia (R05590, EC 3.5.1.4). Catalysed by amidase: IG196_02615, IG196_16125.
Links (R)-(+)-Citronellal and Citronellate. (R)-(+)-Citronellal + NAD+ + H2O <=> Citronellate + NADH + H+ (R08087, EC 1.2.1.-). Catalysed by citronellol/citronellal dehydrogenase: IG196_00680.
Links (S)-(-)-Citronellal and Citronellate. (S)-(-)-Citronellal + NAD+ + H2O <=> Citronellate + NADH + H+ (R08096, EC 1.2.1.-). Catalysed by citronellol/citronellal dehydrogenase: IG196_00680.
5-Fluoromuconolactone <=> 2-Maleylacetate. 5-Fluoromuconolactone + H2O <=> 2-Maleylacetate + Hydrofluoric acid (R08120, EC 3.1.1.45). Catalysed by carboxymethylenebutenolidase: IG196_09500.
4-Fluoromuconolactone <=> 2-Maleylacetate. 4-Fluoromuconolactone + H2O <=> 2-Maleylacetate + Hydrofluoric acid (R08121, EC 3.1.1.45). Catalysed by carboxymethylenebutenolidase: IG196_09500.
2,3,5-Trichlorodienelactone <=> 2,3,5-Trichloromaleylacetate. 2,3,5-Trichlorodienelactone + H2O <=> 2,3,5-Trichloromaleylacetate (R09136, EC 3.1.1.45). Catalysed by carboxymethylenebutenolidase: IG196_09500.
3-Chloro-2-methyldienelactone <=> 3-Chloro-2-methylmaleylacetate. 3-Chloro-2-methyldienelactone + H2O <=> 3-Chloro-2-methylmaleylacetate (R09220, EC 3.1.1.45). Catalysed by carboxymethylenebutenolidase: IG196_09500.
2-Chloro-5-methyl-cis-dienelactone <=> 2-Chloro-5-methylmaleylacetate. 2-Chloro-5-methyl-cis-dienelactone + H2O <=> 2-Chloro-5-methylmaleylacetate (R09222, EC 3.1.1.45). Catalysed by carboxymethylenebutenolidase: IG196_09500.
3-Hydroxyaminophenol <=> Aminohydroquinone (R06988, EC 5.4.4.3). Catalysed by 3-(hydroxyamino)phenol mutase: glnA (IG196_08970).
3-Hydroxyaminophenol <=> 4-Aminocatechol (R09284, EC 5.4.4.3). Catalysed by 3-(hydroxyamino)phenol mutase: glnA.
Links beta-Citronellol and (R)-(+)-Citronellal. beta-Citronellol + NAD+ <=> (R)-(+)-Citronellal + NADH + H+ (R10125, EC 1.1.1.-). Catalysed by citronellol/citronellal dehydrogenase: IG196_00680.
Links (-)-Citronellol and (S)-(-)-Citronellal. (-)-Citronellol + NAD+ <=> (S)-(-)-Citronellal + NADH + H+ (R10126, EC 1.1.1.-). Catalysed by citronellol/citronellal dehydrogenase: IG196_00680.
Methanesulfonic acid <=> Sulfite. Methanesulfonic acid + Reduced FMN + Oxygen <=> FMN + Sulfite + H2O + Formaldehyde (R10206, EC 1.14.14.34, 1.14.14.5). Catalysed by FMN reductase: ssuE (IG196_15765).
6-Aminohexanoate cyclic oligomer <=> [N-(6-Aminohexanoyl)]n. 6-Aminohexanoate cyclic oligomer + H2O <=> [N-(6-Aminohexanoyl)]n (R10978, EC 3.5.1.117). Catalysed by 6-aminohexanoate-oligomer endohydrolase: IG196_08655.
[N-(6-Aminohexanoyl)]n <=> N-(6-Aminohexanoyl)-6-aminohexanoate (R10979, EC 3.5.1.117). Catalysed by 6-aminohexanoate-oligomer endohydrolase: IG196_08655.
(2E)-3-[(3aS,4S,5R,7aS)-5-Hydroxy-7a-methyl-1-oxooctahydro-1H-inden-4-yl]prop-2-enoyl-CoA <=> 3-[(3aS,4S,5R,7aS)-5-Hydroxy-7a-methyl-1-oxooctahydro-1H-inden-4-yl]-3-hydroxypropanoyl-CoA. (2E)-3-[(3aS,4S,5R,7aS)-5-Hydroxy-7a-methyl-1-oxooctahydro-1H-inden-4-yl]prop-2-enoyl-CoA + H2O <=> 3-[(3aS,4S,5R,7aS)-5-Hydroxy-7a-methyl-1-oxooctahydro-1H-inden-4-yl]-3-hydroxypropanoyl-CoA (R13477, EC 4.2.1.-). Catalysed by enoyl-CoA hydratase: IG196_25695.
4-Nitrobenzoate <=> 4-Hydroxylaminobenzoate. 4-Nitrobenzoate + 2 NADPH + 2 H+ <=> 4-Hydroxylaminobenzoate + 2 NADP+ + H2O (R13557, EC 1.7.1.-). Catalysed by 4-nitrobenzoate reductase: IG196_18925.

This pathway is Microbial metabolism in diverse environments - Variovorax sp. 38R.
KEGG pathway vav01120

[Modules complete in this genome]
Pentose phosphate pathway, oxidative phase, glucose-6P => ribulose-5P (M00006)
Pentose phosphate pathway, non-oxidative phase, fructose-6P => ribose-5P (M00007)
Entner-Doudoroff pathway, glucose-6P => glyceraldehyde-3P + pyruvate (M00008)
Assimilatory nitrate reduction, nitrate => ammonia (M00531)
Sulfur oxidation, SOX system, thiosulfate => sulfate (M00595)
Methylcitrate cycle (M00982)
